pyrimidine deoxyribonucleotide phosphorylation in an organism or community that the file does not name
Subsystem of GCA_003086375-draft (mjrimon/Sulfolobus-panGEM), a genome-scale metabolic model of an organism or community that the file does not name. It holds 3 reactions and 2 genes.

1. ATP:dTMP phosphotransferase (rxn01513_c0), EC 2.7.4.12, 2.7.4.13, 2.7.4.9
   H+ + ATP + dTMP ⇌ ADP + dTDP  (cytosol)
   Genes: PVU71152.1

2. ATP:dUMP phosphotransferase (rxn01517_c0), EC 2.7.4.12, 2.7.4.13, 2.7.4.9
   H+ + ATP + dUMP ⇌ ADP + dUDP  (cytosol)
   Genes: PVU71152.1

3. ATP:deoxynucleoside-phosphate phosphotransferase (rxn06630_c0), EC 2.7.4.25, 2.7.4.14, 2.7.4.13
   ATP + Deoxynucleoside phosphate ⇌ ADP + Deoxynucleoside diphosphate  (cytosol)
   Genes: PVU70724.1

Genes: PVU71152.1, PVU70724.1